# Metabolic pathways - Yersinia enterocolitica (type O:5) YE53/03 (part 4 of 9)
KEGG pathway yee01100
Organism: Yersinia enterocolitica (type O:5) YE53/03 (Prokaryotes > Bacteria > Enterobacteria > Yersinia)
The steps and any description are KEGG's general ones. This genome's genes are matched to them by orthology.

[Glucuronate degradation, glucuronate => pyruvate + glyceraldehyde-3P (module M00061, complete in this genome)]
Step 5: 2-Dehydro-3-deoxy-6-phospho-D-gluconate <=> Pyruvate + D-Glyceraldehyde 3-phosphate. 2-Dehydro-3-deoxy-6-phospho-D-gluconate <=> D-Glyceraldehyde 3-phosphate + Pyruvate (R05605, EC 4.1.2.14). Catalysed by 2-dehydro-3-deoxyphosphogluconate aldolase / (4S)-4-hydroxy-2-oxoglutarate aldolase: kdgA (YE5303_16711).

[ADP-LDmanHep biosynthesis, sedoheptulose-7P => ADP-LDmanHep (module M00064, complete in this genome)]
Step 1: Sedoheptulose 7-phosphate <=> D-glycero-beta-D-manno-Heptose 7-phosphate (R05645, EC 5.3.1.28). Catalysed by D-sedoheptulose 7-phosphate isomerase: gmhA (YE5303_36811).
Step 2: D-glycero-beta-D-manno-Heptose 7-phosphate <=> D-glycero-beta-D-manno-Heptose 1,7-bisphosphate. ATP + D-glycero-beta-D-manno-Heptose 7-phosphate <=> ADP + D-glycero-beta-D-manno-Heptose 1,7-bisphosphate (R05646, EC 2.7.1.167). Catalysed by D-beta-D-heptose 7-phosphate kinase / D-beta-D-heptose 1-phosphate adenosyltransferase: rfaE (YE5303_02891).
Step 3: D-glycero-beta-D-manno-Heptose 1,7-bisphosphate <=> D-glycero-beta-D-manno-Heptose 1-phosphate. D-glycero-beta-D-manno-Heptose 1,7-bisphosphate + H2O <=> D-glycero-beta-D-manno-Heptose 1-phosphate + Orthophosphate (R05647, EC 3.1.3.82). Catalysed by D-glycero-D-manno-heptose 1,7-bisphosphate phosphatase: YE5303_06411.
Step 4: D-glycero-beta-D-manno-Heptose 1-phosphate <=> ADP-D-glycero-beta-D-manno-heptose. ATP + D-glycero-beta-D-manno-Heptose 1-phosphate <=> Diphosphate + ADP-D-glycero-beta-D-manno-heptose (R05644, EC 2.7.7.70). Catalysed by D-beta-D-heptose 7-phosphate kinase / D-beta-D-heptose 1-phosphate adenosyltransferase: rfaE.
Step 5: ADP-D-glycero-beta-D-manno-heptose <=> ADP-L-glycero-beta-D-manno-heptose (R05176, EC 5.1.3.20). Catalysed by ADP-L-glycero-D-manno-heptose 6-epimerase: htrM (YE5303_42751).

[Histidine degradation, histidine => N-formiminoglutamate => glutamate (module M00045, complete in this genome)]
Step 1: L-Histidine <=> Urocanate. L-Histidine <=> Urocanate + Ammonia (R01168, EC 4.3.1.3). Catalysed by histidine ammonia-lyase: hutH (YE5303_39491).
Step 2: Urocanate <=> 4-Imidazolone-5-propanoate. 4-Imidazolone-5-propanoate <=> Urocanate + H2O (R02914, EC 4.2.1.49). Catalysed by urocanate hydratase: hutU (YE5303_39501).
Step 3: 4-Imidazolone-5-propanoate <=> N-Formimino-L-glutamate. 4-Imidazolone-5-propanoate + H2O <=> N-Formimino-L-glutamate (R02288, EC 3.5.2.7). Catalysed by imidazolonepropionase: hutI (YE5303_21221).
Step 4: N-Formimino-L-glutamate <=> N-Formyl-L-glutamate. N-Formimino-L-glutamate + H2O <=> N-Formyl-L-glutamate + Ammonia (R02286, EC 3.5.3.13). Catalysed by formimidoylglutamate deiminase: YE5303_21201.
Step 5: N-Formyl-L-glutamate <=> L-Glutamate. N-Formyl-L-glutamate + H2O <=> Formate + L-Glutamate (R00525, EC 3.5.1.68). Catalysed by N-formylglutamate deformylase: hutG (YE5303_21231).

[NAD biosynthesis, aspartate => quinolinate => NAD (module M00115, complete in this genome)]
Step 1: L-Aspartate <=> Iminoaspartate. L-Aspartate + Oxygen <=> Iminoaspartate + Hydrogen peroxide (R00481, EC 1.4.3.16). Catalysed by L-aspartate oxidase: nadB (YE5303_07661).
Step 2: Iminoaspartate <=> Quinolinate. Quinolinate + 2 H2O + Orthophosphate <=> Iminoaspartate + Glycerone phosphate (R04292, EC 2.5.1.72). Catalysed by quinolinate synthase: nadA (YE5303_33551).
Step 3: Quinolinate <=> Nicotinate D-ribonucleotide. Nicotinate D-ribonucleotide + Diphosphate + CO2 <=> Quinolinate + 5-Phospho-alpha-D-ribose 1-diphosphate (R03348, EC 2.4.2.19). Catalysed by nicotinate-nucleotide pyrophosphorylase (carboxylating): nadC (YE5303_26501).
Step 4: Nicotinate D-ribonucleotide <=> Deamino-NAD+. ATP + Nicotinate D-ribonucleotide <=> Diphosphate + Deamino-NAD+ (R03005, EC 2.7.7.1, 2.7.7.18). Catalysed by nicotinate-nucleotide adenylyltransferase: nadD (YE5303_34381); HTH-type transcriptional regulator, transcriptional repressor of NAD biosynthesis genes: b4390 (YE5303_27521).
Step 5: Deamino-NAD+ <=> NAD+. ATP + Deamino-NAD+ + L-Glutamine + H2O <=> AMP + Diphosphate + NAD+ + L-Glutamate (R00257, EC 6.3.5.1). Catalysed by NAD+ synthase (glutamine-hydrolysing): adgA (YE5303_07921).

[Pantothenate biosynthesis, valine/L-aspartate => pantothenate (module M00119, complete in this genome)]
Step 1: L-Valine <=> 3-Methyl-2-oxobutanoic acid. Reaction R01214 (ilvE), as in step 5 of module M00019.
Step 2: 3-Methyl-2-oxobutanoic acid <=> 2-Dehydropantoate. 5,10-Methylenetetrahydrofolate + 3-Methyl-2-oxobutanoic acid + H2O <=> Tetrahydrofolate + 2-Dehydropantoate (R01226, EC 2.1.2.11). Catalysed by 3-methyl-2-oxobutanoate hydroxymethyltransferase: panB (YE5303_26181).
Step 3: 2-Dehydropantoate <=> (R)-Pantoate. (R)-Pantoate + NADP+ <=> 2-Dehydropantoate + NADPH + H+ (R02472, EC 1.1.1.169). Catalysed by 2-dehydropantoate 2-reductase: YE5303_24341, apbA (YE5303_36111).
Step 4: New starting compound: L-Aspartate <=> beta-Alanine. L-Aspartate <=> beta-Alanine + CO2 (R00489, EC 4.1.1.11, 4.1.1.15). Catalysed by aspartate 1-decarboxylase: panD (YE5303_26201); glutamate decarboxylase: gadA (YE5303_02691).
Step 5: (R)-Pantoate + beta-Alanine <=> Pantothenate. ATP + (R)-Pantoate + beta-Alanine <=> AMP + Diphosphate + Pantothenate (R02473, EC 6.3.2.1). Catalysed by pantoate--beta-alanine ligase: panC (YE5303_26191).

[Coenzyme A biosynthesis, pantothenate => CoA (module M00120, complete in this genome)]
Step 1: Pantothenate <=> D-4'-Phosphopantothenate. ATP + Pantothenate <=> ADP + D-4'-Phosphopantothenate (R03018, EC 2.7.1.33). Catalysed by type I pantothenate kinase: coaA (YE5303_43631).
Step 2: D-4'-Phosphopantothenate <=> (R)-4'-Phosphopantothenoyl-L-cysteine. CTP + D-4'-Phosphopantothenate + L-Cysteine <=> CMP + Diphosphate + (R)-4'-Phosphopantothenoyl-L-cysteine (R04231, EC 6.3.2.5). Catalysed by phosphopantothenoylcysteine decarboxylase / phosphopantothenate---cysteine ligase: dfp (YE5303_42851).
Step 3: (R)-4'-Phosphopantothenoyl-L-cysteine <=> Pantetheine 4'-phosphate. (R)-4'-Phosphopantothenoyl-L-cysteine <=> Pantetheine 4'-phosphate + CO2 (R03269, EC 4.1.1.36). Catalysed by phosphopantothenoylcysteine decarboxylase / phosphopantothenate---cysteine ligase: dfp.
Step 4: Pantetheine 4'-phosphate <=> Dephospho-CoA. ATP + Pantetheine 4'-phosphate <=> Diphosphate + Dephospho-CoA (R03035, EC 2.7.7.3). Catalysed by pantetheine-phosphate adenylyltransferase: coaD (YE5303_42801).
Step 5: Dephospho-CoA <=> CoA. ATP + Dephospho-CoA <=> ADP + CoA (R00130, EC 2.7.1.24). Catalysed by dephospho-CoA kinase: YE5303_26551.

[Biotin biosynthesis, pimeloyl-ACP/CoA => biotin (module M00123, complete in this genome)]
Step 1: Pimeloyl-[acyl-carrier protein] <=> 8-Amino-7-oxononanoate. Pimeloyl-[acyl-carrier protein] + L-Alanine <=> 8-Amino-7-oxononanoate + Acyl-carrier protein + CO2 (R10124, EC 2.3.1.47). Catalysed by 8-amino-7-oxononanoate synthase: bioF (YE5303_33331).
Step 2: New starting compound: Pimeloyl-CoA <=> 8-Amino-7-oxononanoate. Pimeloyl-CoA + L-Alanine <=> 8-Amino-7-oxononanoate + CoA + CO2 (R03210, EC 2.3.1.47). Catalysed by 8-amino-7-oxononanoate synthase: bioF.
Step 3: 8-Amino-7-oxononanoate <=> 7,8-Diaminononanoate. S-Adenosyl-L-methionine + 8-Amino-7-oxononanoate <=> S-Adenosyl-4-methylthio-2-oxobutanoate + 7,8-Diaminononanoate (R03231, EC 2.6.1.62). Catalysed by adenosylmethionine---8-amino-7-oxononanoate aminotransferase: bioA (YE5303_33351).
Step 4: 7,8-Diaminononanoate <=> Dethiobiotin. ATP + 7,8-Diaminononanoate + CO2 <=> ADP + Orthophosphate + Dethiobiotin (R03182, EC 6.3.3.3). Catalysed by dethiobiotin synthetase: bioD (YE5303_18731), bioD (YE5303_33311).
Step 5: Dethiobiotin <=> Biotin. Dethiobiotin + Sulfur donor + 2 S-Adenosyl-L-methionine + 2 e- + 2 H+ <=> Biotin + 2 L-Methionine + 2 5'-Deoxyadenosine (R01078, EC 2.8.1.6). Catalysed by biotin synthase: bioB (YE5303_33341).

[Galactonate degradation, De Ley-Doudoroff pathway, galactonate => glycerate-3P (module M00552, complete in this genome)]
Step 1: D-Galactonate <=> 2-Dehydro-3-deoxy-D-galactonate. D-Galactonate <=> 2-Dehydro-3-deoxy-D-galactonate + H2O (R03033, EC 4.2.1.6). Catalysed by galactonate dehydratase: dgoD (YE5303_16181).
Step 2: 2-Dehydro-3-deoxy-D-galactonate <=> 2-Dehydro-3-deoxy-6-phospho-D-galactonate. ATP + 2-Dehydro-3-deoxy-D-galactonate <=> ADP + 2-Dehydro-3-deoxy-6-phospho-D-galactonate (R03387, EC 2.7.1.58). Catalysed by 2-dehydro-3-deoxygalactonokinase: dgoK (YE5303_16161).
Step 3: 2-Dehydro-3-deoxy-6-phospho-D-galactonate <=> D-Glyceraldehyde 3-phosphate. 2-Dehydro-3-deoxy-6-phospho-D-galactonate <=> Pyruvate + D-Glyceraldehyde 3-phosphate (R01064, EC 4.1.2.21). Catalysed by 2-dehydro-3-deoxyphosphogalactonate aldolase: YE5303_16171.
Step 4: D-Glyceraldehyde 3-phosphate <=> 3-Phospho-D-glyceroyl phosphate. Reaction R01061 (YE5303_10481, gapA), as in step 6 of module M00001.
Step 5: 3-Phospho-D-glyceroyl phosphate <=> 3-Phospho-D-glycerate. Reaction R01512 (pgk), as in step 7 of module M00001.

[Galacturonate degradation, bacteria, galacturonate => pyruvate + glyceraldehyde-3P (module M00631, complete in this genome)]
Step 1: D-Galacturonate <=> D-Tagaturonate (R01983, EC 5.3.1.12). Catalysed by glucuronate isomerase: uxaC.
Step 2: D-Tagaturonate <=> D-Altronate. D-Altronate + NAD+ <=> D-Tagaturonate + NADH + H+ (R02555, EC 1.1.1.58). Catalysed by tagaturonate reductase: uxaB (YE5303_02551), uxaB (YE5303_15371).
Step 3: D-Altronate <=> 2-Dehydro-3-deoxy-D-gluconate. D-Altronate <=> 2-Dehydro-3-deoxy-D-gluconate + H2O (R01540, EC 4.2.1.7). Catalysed by altronate hydrolase: uxaA (YE5303_02561), uxaA (YE5303_15361).
Step 4: 2-Dehydro-3-deoxy-D-gluconate <=> 2-Dehydro-3-deoxy-6-phospho-D-gluconate. Reaction R01541 (kdgK), as in step 4 of module M00061.
Step 5: 2-Dehydro-3-deoxy-6-phospho-D-gluconate <=> Pyruvate + D-Glyceraldehyde 3-phosphate. Reaction R05605 (kdgA), as in step 5 of module M00061.

[Arginine succinyltransferase pathway, arginine => glutamate (module M00879, complete in this genome)]
Step 1: L-Arginine <=> N2-Succinyl-L-arginine. Succinyl-CoA + L-Arginine <=> CoA + N2-Succinyl-L-arginine (R00832, EC 2.3.1.109). Catalysed by arginine N-succinyltransferase: astA (YE5303_21281).
Step 2: N2-Succinyl-L-arginine <=> N2-Succinyl-L-ornithine. N2-Succinyl-L-arginine + 2 H2O <=> N2-Succinyl-L-ornithine + CO2 + 2 Ammonia (R04189, EC 3.5.3.23). Catalysed by succinylarginine dihydrolase: astB (YE5303_21261).
Step 3: N2-Succinyl-L-ornithine <=> N-Succinyl-L-glutamate 5-semialdehyde. N2-Succinyl-L-ornithine + 2-Oxoglutarate <=> N-Succinyl-L-glutamate 5-semialdehyde + L-Glutamate (R04217, EC 2.6.1.81). Catalysed by succinylornithine aminotransferase: argM (YE5303_21291).
Step 4: N-Succinyl-L-glutamate 5-semialdehyde <=> N-Succinyl-L-glutamate. N-Succinyl-L-glutamate 5-semialdehyde + NAD+ + H2O <=> N-Succinyl-L-glutamate + NADH + H+ (R05049, EC 1.2.1.71). Catalysed by succinylglutamic semialdehyde dehydrogenase: astD (YE5303_21271).
Step 5: N-Succinyl-L-glutamate <=> L-Glutamate. N-Succinyl-L-glutamate + H2O <=> L-Glutamate + Succinate (R00411, EC 3.5.1.96). Catalysed by succinylglutamate desuccinylase: astE (YE5303_21251).

[Molybdenum cofactor biosynthesis, GTP => molybdenum cofactor (module M00880, complete in this genome)]
Step 1: GTP <=> (8S)-3',8-Cyclo-7,8-dihydroguanosine 5'-triphosphate. GTP + S-Adenosyl-L-methionine + Reduced acceptor <=> (8S)-3',8-Cyclo-7,8-dihydroguanosine 5'-triphosphate + 5'-Deoxyadenosine + L-Methionine + Acceptor (R09394, EC 4.1.99.22). Catalysed by GTP 3',8-cyclase: bisA (YE5303_33261).
Step 2: (8S)-3',8-Cyclo-7,8-dihydroguanosine 5'-triphosphate <=> Precursor Z. (8S)-3',8-Cyclo-7,8-dihydroguanosine 5'-triphosphate + H2O <=> Precursor Z + Diphosphate (R11372, EC 4.6.1.17). Catalysed by cyclic pyranopterin monophosphate synthase: chlA3 (YE5303_33251).
Step 3: Precursor Z <=> Molybdopterin. Precursor Z + 2 Thiocarboxy-[sulfur-carrier protein] <=> Molybdopterin + 2 Sulfur-carrier protein (R09395, EC 2.8.1.12). Catalysed by molybdopterin synthase catalytic subunit: chlA5 (YE5303_33231).
Step 4: Molybdopterin <=> Adenylated molybdopterin. ATP + Molybdopterin <=> Diphosphate + Adenylated molybdopterin (R09726, EC 2.7.7.75). Catalysed by molybdopterin adenylyltransferase: chlG (YE5303_27311).
Step 5: Adenylated molybdopterin <=> Molybdoenzyme molybdenum cofactor. Adenylated molybdopterin + Molybdate <=> Molybdoenzyme molybdenum cofactor + AMP + H2O (R09735, EC 2.10.1.1). Catalysed by molybdopterin molybdotransferase: bisB (YE5303_32571).

[Pyrimidine degradation, uracil => 3-hydroxypropanoate (module M00939, complete in this genome)]
Step 1: Uracil <=> (Z)-3-Ureidoacrylate peracid. Uracil + Reduced FMN + Oxygen <=> (Z)-3-Ureidoacrylate peracid + FMN (R09936, EC 1.14.99.46). Catalysed by pyrimidine oxygenase: ssuD (YE5303_22861); flavin reductase: hpaC (YE5303_22911).
Step 2: (Z)-3-Ureidoacrylate peracid <=> (Z)-3-Peroxyaminoacrylate. (Z)-3-Ureidoacrylate peracid + H2O <=> (Z)-3-Peroxyaminoacrylate + Carbamate (R09947, EC 3.5.1.110). Catalysed by ureidoacrylate peracid hydrolase: YE5303_22871.
Step 3: (Z)-3-Peroxyaminoacrylate <=> Aminoacrylate (R09982). Catalysed by aminoacrylate peracid reductase: YE5303_22881.
Step 4: Aminoacrylate <=> 3-Oxopropanoate. Aminoacrylate + H2O <=> 3-Oxopropanoate + Ammonia (R09983, EC 3.5.1.-). Catalysed by aminoacrylate hydrolase: YE5303_22891.
Step 5: 3-Oxopropanoate <=> 3-Hydroxypropanoate. 3-Hydroxypropanoate + NADP+ <=> 3-Oxopropanoate + NADPH + H+ (R09289, EC 1.1.1.-). Catalysed by 3-hydroxypropanoate dehydrogenase: YE5303_22901; 3-hydroxy acid dehydrogenase / malonic semialdehyde reductase: YE5303_18791.

[Adenine ribonucleotide biosynthesis, IMP => ADP,ATP (module M00049, complete in this genome)]
Step 1: IMP <=> N6-(1,2-Dicarboxyethyl)-AMP. GTP + IMP + L-Aspartate <=> GDP + Orthophosphate + N6-(1,2-Dicarboxyethyl)-AMP (R01135, EC 6.3.4.4). Catalysed by adenylosuccinate synthase: adeK (YE5303_29521).
Step 2: N6-(1,2-Dicarboxyethyl)-AMP <=> AMP. N6-(1,2-Dicarboxyethyl)-AMP <=> Fumarate + AMP (R01083, EC 4.3.2.2). Catalysed by adenylosuccinate lyase: purB.
Step 3: AMP <=> ADP. ATP + AMP <=> 2 ADP (R00127, EC 2.7.4.3). Catalysed by adenylate kinase: dnaW (YE5303_35521).
Step 4: ADP <=> ATP. ATP + NDP <=> ADP + Nucleoside triphosphate (R00331, EC 2.7.4.6). Catalysed by nucleoside-diphosphate kinase: ndk.

[CMP-KDO biosynthesis, ribulose-5P => CMP-KDO (module M00063, complete in this genome)]
Step 1: D-Ribulose 5-phosphate <=> D-Arabinose 5-phosphate. D-Arabinose 5-phosphate <=> D-Ribulose 5-phosphate (R01530, EC 5.3.1.13). Catalysed by arabinose-5-phosphate isomerase: YE5303_02091.
Step 2: D-Arabinose 5-phosphate <=> 3-Deoxy-D-manno-octulosonate 8-phosphate. 3-Deoxy-D-manno-octulosonate 8-phosphate + Orthophosphate <=> Phosphoenolpyruvate + D-Arabinose 5-phosphate + H2O (R03254, EC 2.5.1.55). Catalysed by 2-dehydro-3-deoxyphosphooctonate aldolase (KDO 8-P synthase): kdsA (YE5303_16331).
Step 3: 3-Deoxy-D-manno-octulosonate 8-phosphate <=> 3-Deoxy-D-manno-octulosonate. 3-Deoxy-D-manno-octulosonate 8-phosphate + H2O <=> 3-Deoxy-D-manno-octulosonate + Orthophosphate (R03350, EC 3.1.3.45). Catalysed by 3-deoxy-D-manno-octulosonate 8-phosphate phosphatase (KDO 8-P phosphatase): YE5303_02081.
Step 4: 3-Deoxy-D-manno-octulosonate <=> CMP-3-deoxy-D-manno-octulosonate. CTP + 3-Deoxy-D-manno-octulosonate <=> Diphosphate + CMP-3-deoxy-D-manno-octulosonate (R03351, EC 2.7.7.38). Catalysed by 3-deoxy-manno-octulosonate cytidylyltransferase (CMP-KDO synthetase): kdsB (YE5303_13881).

[C1-unit interconversion, prokaryotes (module M00140, complete in this genome)]
Step 1: Tetrahydrofolate <=> 5,10-Methylenetetrahydrofolate. 5,10-Methylenetetrahydrofolate + Glycine + H2O <=> Tetrahydrofolate + L-Serine (R00945, EC 2.1.2.1). Catalysed by glycine hydroxymethyltransferase: glyA (YE5303_08011).
Step 2: 5,10-Methylenetetrahydrofolate <=> 5,10-Methenyltetrahydrofolate. 5,10-Methylenetetrahydrofolate + NADP+ <=> 5,10-Methenyltetrahydrofolate + NADPH (R01220, EC 1.5.1.5). Catalysed by methylenetetrahydrofolate dehydrogenase (NADP+) / methenyltetrahydrofolate cyclohydrolase: ads (YE5303_35201).
Step 3: 5,10-Methenyltetrahydrofolate <=> 10-Formyltetrahydrofolate. 5,10-Methenyltetrahydrofolate + H2O <=> 10-Formyltetrahydrofolate + H+ (R01655, EC 3.5.4.9). Catalysed by methylenetetrahydrofolate dehydrogenase (NADP+) / methenyltetrahydrofolate cyclohydrolase: ads.
Step 4: 10-Formyltetrahydrofolate <=> Tetrahydrofolate. Tetrahydrofolate + Formate + ATP <=> ADP + Orthophosphate + 10-Formyltetrahydrofolate (R00943, EC 6.3.4.3). Catalysed by formate--tetrahydrofolate ligase: YE5303_18461.

[Assimilatory sulfate reduction, sulfate => H2S (module M00176, complete in this genome)]
Step 1: Sulfate <=> Adenylyl sulfate. ATP + Sulfate <=> Diphosphate + Adenylyl sulfate (R00529, EC 2.7.7.4). Catalysed by sulfate adenylyltransferase subunit 1: cysN (YE5303_25771); sulfate adenylyltransferase subunit 2: cysD (YE5303_25781).
Step 2: Adenylyl sulfate <=> 3'-Phosphoadenylyl sulfate. ATP + Adenylyl sulfate <=> ADP + 3'-Phosphoadenylyl sulfate (R00509, EC 2.7.1.25). Catalysed by adenylylsulfate kinase: cysC (YE5303_25761).
Step 3: 3'-Phosphoadenylyl sulfate <=> Sulfite. Thioredoxin + 3'-Phosphoadenylyl sulfate <=> Thioredoxin disulfide + Sulfite + Adenosine 3',5'-bisphosphate (R02021, EC 1.8.4.8). Catalysed by phosphoadenosine phosphosulfate reductase: cysH (YE5303_25831).
Step 4: Sulfite <=> Hydrogen sulfide. Hydrogen sulfide + 3 NADP+ + 3 H2O <=> Sulfite + 3 NADPH + 3 H+ (R00858, EC 1.8.1.2). Catalysed by sulfite reductase (NADPH) flavoprotein alpha-component: cysJ (YE5303_25851); sulfite reductase (NADPH) hemoprotein beta-component: cysI (YE5303_25841).

[Glycine cleavage system (module M00621, complete in this genome)]
Step 1: Glycine + Lipoylprotein <=> [Protein]-S8-aminomethyldihydrolipoyllysine + CO2 (R03425, EC 1.4.4.2). Catalysed by glycine cleavage system P protein (glycine dehydrogenase): gcvP (YE5303_04721).
Step 2: [Protein]-S8-aminomethyldihydrolipoyllysine + Tetrahydrofolate <=> Dihydrolipoylprotein + 5,10-Methylenetetrahydrofolate + Ammonia (R04125, EC 2.1.2.10). Catalysed by glycine cleavage system T protein (aminomethyltransferase): gcvT (YE5303_04701).
Step 3: Dihydrolipoylprotein <=> Lipoylprotein. Dihydrolipoylprotein + NAD+ <=> Lipoylprotein + NADH + H+ (R03815, EC 1.8.1.4). Catalysed by dihydrolipoyl dehydrogenase: lpdA, YE5303_42201.
Step 4: From the substrate of step 2: Glycine + Tetrahydrofolate <=> Ammonia + 5,10-Methylenetetrahydrofolate. Glycine + Tetrahydrofolate + NAD+ <=> 5,10-Methylenetetrahydrofolate + Ammonia + CO2 + NADH + H+ (R01221, EC 1.4.1.27). Catalysed by glycine cleavage system P protein (glycine dehydrogenase): gcvP; dihydrolipoyl dehydrogenase: lpdA, YE5303_42201; glycine cleavage system T protein (aminomethyltransferase): gcvT; glycine cleavage system H protein: gcsH (YE5303_04711).

[Galactose degradation, Leloir pathway, galactose => alpha-D-glucose-1P (module M00632, complete in this genome)]
Step 1: D-Galactose <=> alpha-D-Galactose (R10619, EC 5.1.3.3). Catalysed by aldose 1-epimerase: galM (YE5303_33481).
Step 2: alpha-D-Galactose <=> alpha-D-Galactose 1-phosphate. ATP + alpha-D-Galactose <=> ADP + alpha-D-Galactose 1-phosphate (R01092, EC 2.7.1.6). Catalysed by galactokinase: galA (YE5303_33471).
Step 3: alpha-D-Galactose 1-phosphate + UDP-glucose <=> UDP-alpha-D-galactose + D-Glucose 1-phosphate. UDP-glucose + alpha-D-Galactose 1-phosphate <=> D-Glucose 1-phosphate + UDP-alpha-D-galactose (R00955, EC 2.7.7.12). Catalysed by UDPglucose--hexose-1-phosphate uridylyltransferase: galB (YE5303_33461).
Step 4: UDP-alpha-D-galactose <=> UDP-glucose. UDP-glucose <=> UDP-alpha-D-galactose (R00291, EC 5.1.3.2). Catalysed by UDP-glucose 4-epimerase: galD (YE5303_33451), galE (YE5303_35421).

[Dissimilatory nitrate reduction, nitrate => ammonia (module M00530, complete in this genome)]
Step 1: Nitrate <=> Nitrite. Nitrite + Acceptor + H2O <=> Nitrate + Reduced acceptor (R00798, EC 1.7.99.-). Catalysed by nitrate reductase (cytochrome): napA (YE5303_09031); nitrate reductase (cytochrome), electron transfer subunit: napB (YE5303_09041). Alternatively: 2 Ferrocytochrome + Nitrate <=> 2 Ferricytochrome + Nitrite + H2O (R03071, EC 1.9.6.1). Catalysed by nitrate reductase (cytochrome): napA.
Step 2: Nitrite <=> Ammonia. Ammonia + 3 NAD+ + 2 H2O <=> Nitrite + 3 NADH + 3 H+ (R00787, EC 1.7.1.15). Catalysed by nitrite reductase (NADH) large subunit: nirB (YE5303_37981); nitrite reductase (NADH) small subunit: nirD (YE5303_37991). Alternatively: Ammonia + 2 H2O + 6 Ferricytochrome c <=> Nitrite + 6 Ferrocytochrome c + 6 H+ (R05712, EC 1.7.2.2). Catalysed by nitrite reductase (cytochrome c-552): nrfA (YE5303_14331).

[Leucine biosynthesis, 2-oxoisovalerate => 2-oxoisocaproate (module M00432, complete in this genome)]
Step 1: 3-Methyl-2-oxobutanoic acid + Acetyl-CoA <=> alpha-Isopropylmalate. alpha-Isopropylmalate + CoA <=> Acetyl-CoA + 3-Methyl-2-oxobutanoic acid + H2O (R01213, EC 2.3.3.13). Catalysed by 2-isopropylmalate synthase: leuA (YE5303_26841).
Step 2: alpha-Isopropylmalate => (2R,3S)-3-Isopropylmalate. alpha-Isopropylmalate <=> 2-Isopropylmaleate + H2O (R03968, EC 4.2.1.33). Catalysed by 3-isopropylmalate/(R)-2-methylmalate dehydratase large subunit: leuC (YE5303_26861); 3-isopropylmalate/(R)-2-methylmalate dehydratase small subunit: leuD (YE5303_26871). Then: (2R,3S)-3-Isopropylmalate <=> 2-Isopropylmaleate + H2O (R04001, EC 4.2.1.33). Catalysed by 3-isopropylmalate/(R)-2-methylmalate dehydratase large subunit: leuC; 3-isopropylmalate/(R)-2-methylmalate dehydratase small subunit: leuD.
Step 3: (2R,3S)-3-Isopropylmalate <=> 4-Methyl-2-oxopentanoate. (2R,3S)-3-Isopropylmalate + NAD+ <=> (2S)-2-Isopropyl-3-oxosuccinate + NADH + H+ (R04426, EC 1.1.1.85). Catalysed by 3-isopropylmalate dehydrogenase: leuB (YE5303_26851). Then: 4-Methyl-2-oxopentanoate + CO2 <=> (2S)-2-Isopropyl-3-oxosuccinate (R01652). Non-enzymatic.

[Fatty acid biosynthesis, initiation (module M00082, complete in this genome)]
Step 1: Acetyl-CoA <=> Malonyl-CoA. ATP + Acetyl-CoA + HCO3- <=> ADP + Orthophosphate + Malonyl-CoA (R00742, EC 6.4.1.2). Catalysed by acetyl-CoA carboxylase, biotin carboxylase subunit: accC (YE5303_01161); acetyl-CoA carboxylase carboxyl transferase subunit alpha: accA (YE5303_06251); acetyl-CoA carboxylase carboxyl transferase subunit beta: accD (YE5303_11051); acetyl-CoA carboxylase biotin carboxyl carrier protein: accB (YE5303_01171).
Step 2: Malonyl-CoA <=> Malonyl-[acyl-carrier protein]. Malonyl-CoA + Acyl-carrier protein <=> CoA + Malonyl-[acyl-carrier protein] (R01626, EC 2.3.1.39). Catalysed by [acyl-carrier-protein] S-malonyltransferase: fabD (YE5303_14731).
Step 3: From the substrate of step 1: Acetyl-CoA <=> Acetyl-[acyl-carrier protein]. Reaction R01624. No gene is listed for this step.
Step 4: Acetyl-[acyl-carrier protein] + Malonyl-[acyl-carrier protein] <=> Acetoacetyl-[acp]. Reaction R04355 (YE5303_06561, fabB, fabF, YE5303_14121, YE5303_25451), as in step 1 of module M00083.
- Alternative to steps 3-4: Acetyl-CoA + Malonyl-[acyl-carrier protein] <=> Acetoacetyl-[acp]. Acetyl-CoA + Malonyl-[acyl-carrier protein] <=> Acetoacetyl-[acp] + CoA + CO2 (R10707, EC 2.3.1.180). Catalysed by 3-oxoacyl-[acyl-carrier-protein] synthase III: fabH (YE5303_14721).

[Pyruvate oxidation, pyruvate => acetyl-CoA (module M00307, complete in this genome)]
Step 1: Pyruvate + Thiamin diphosphate => 2-(alpha-Hydroxyethyl)thiamine diphosphate. Pyruvate + Thiamin diphosphate <=> 2-(alpha-Hydroxyethyl)thiamine diphosphate + CO2 (R00014, EC 1.2.4.1, 2.2.1.6). Catalysed by pyruvate dehydrogenase E1 component: aceE (YE5303_26451); acetolactate synthase I/II/III large subunit: ilvB, ilvI, budB, ilvG; acetolactate synthase I/III small subunit: ilvN, ilvH; acetolactate synthase II small subunit: ilvM.
Step 2: 2-(alpha-Hydroxyethyl)thiamine diphosphate + Enzyme N6-(lipoyl)lysine <=> [Dihydrolipoyllysine-residue acetyltransferase] S-acetyldihydrolipoyllysine + Thiamin diphosphate (R03270, EC 1.2.4.1). Catalysed by pyruvate dehydrogenase E1 component: aceE.
Step 3: [Dihydrolipoyllysine-residue acetyltransferase] S-acetyldihydrolipoyllysine => Acetyl-CoA + Enzyme N6-(dihydrolipoyl)lysine. Acetyl-CoA + Enzyme N6-(dihydrolipoyl)lysine <=> CoA + [Dihydrolipoyllysine-residue acetyltransferase] S-acetyldihydrolipoyllysine (R02569, EC 2.3.1.12). Catalysed by pyruvate dehydrogenase E2 component (dihydrolipoyllysine-residue acetyltransferase): aceF (YE5303_26441).
- Alternative to steps 1-3: Pyruvate <=> Acetyl-CoA. Pyruvate + CoA + NAD+ <=> Acetyl-CoA + CO2 + NADH + H+ (R00209, EC 1.2.1.104). Catalysed by pyruvate dehydrogenase E1 component: aceE; dihydrolipoyl dehydrogenase: lpdA, YE5303_42201; pyruvate dehydrogenase E2 component (dihydrolipoyllysine-residue acetyltransferase): aceF. Alternatively: 2 Reduced ferredoxin + Acetyl-CoA + CO2 + 2 H+ <=> 2 Oxidized ferredoxin + Pyruvate + CoA (R01196, EC 1.2.7.1). Catalysed by pyruvate-ferredoxin/flavodoxin oxidoreductase: nifJ (YE5303_19471). Alternatively: Pyruvate + CoA + Oxidized flavodoxin <=> Acetyl-CoA + CO2 + Reduced flavodoxin (R10866, EC 1.2.8.1). Catalysed by pyruvate-ferredoxin/flavodoxin oxidoreductase: nifJ.
Step 4: Enzyme N6-(dihydrolipoyl)lysine <=> Enzyme N6-(lipoyl)lysine. Reaction R07618 (lpdA, YE5303_42201), as in step 6 of module M00009.

[dTDP-L-Rha biosynthesis, Glc-1P => dTDP-L-Rha (module M00793, complete in this genome)]
Step 1: D-Glucose 1-phosphate <=> dTDP-glucose. dTTP + D-Glucose 1-phosphate <=> Diphosphate + dTDP-glucose (R02328, EC 2.7.7.24). Catalysed by glucose-1-phosphate thymidylyltransferase: rffH (YE5303_41181).
Step 2: dTDP-glucose <=> dTDP-4-oxo-6-deoxy-D-glucose. dTDP-glucose <=> dTDP-4-oxo-6-deoxy-D-glucose + H2O (R06513, EC 4.2.1.46). Catalysed by dTDP-glucose 4,6-dehydratase: rffG (YE5303_41171).
Step 3: dTDP-4-oxo-6-deoxy-D-glucose <=> dTDP-4-dehydro-beta-L-rhamnose (R06514, EC 5.1.3.13). Catalysed by dTDP-4-dehydrorhamnose 3,5-epimerase: rmlC (YE5303_39031).
Step 4: dTDP-4-dehydro-beta-L-rhamnose <=> dTDP-L-rhamnose. dTDP-L-rhamnose + NADP+ <=> dTDP-4-dehydro-beta-L-rhamnose + NADPH + H+ (R02777, EC 1.1.1.133). Catalysed by dTDP-4-dehydrorhamnose reductase: rmlD (YE5303_39041).

[Glycogen biosynthesis, glucose-1P => glycogen/starch (module M00854, complete in this genome)]
Step 1: D-Glucose 1-phosphate <=> UDP-glucose. UTP + D-Glucose 1-phosphate <=> Diphosphate + UDP-glucose (R00289, EC 2.7.7.9). Catalysed by UTP--glucose-1-phosphate uridylyltransferase: galF (YE5303_32061), galU (YE5303_32071).
Step 2: UDP-glucose <=> Amylose. Reaction R00292. No gene is listed for this step.
Step 3: From the substrate of step 1: D-Glucose 1-phosphate <=> ADP-glucose. ATP + D-Glucose 1-phosphate <=> Diphosphate + ADP-glucose (R00948, EC 2.7.7.27). Catalysed by glucose-1-phosphate adenylyltransferase: glgC2 (YE5303_23831), glgC (YE5303_38421).
Step 4: ADP-glucose <=> Amylose. ADP-glucose + Amylose <=> ADP + Amylose (R02421, EC 2.4.1.21). Catalysed by starch synthase: glgA (YE5303_38411).
Step 5: Amylose <=> Starch (R02110, EC 2.4.1.18). Catalysed by 1,4-alpha-glucan branching enzyme: glgB (YE5303_38441).

[Thiamine salvage pathway, HMP/HET => TMP (module M00899, complete in this genome)]
Step 1: 5-(2-Hydroxyethyl)-4-methylthiazole <=> 4-Methyl-5-(2-phosphooxyethyl)thiazole. ATP + 5-(2-Hydroxyethyl)-4-methylthiazole <=> ADP + 4-Methyl-5-(2-phosphooxyethyl)thiazole (R04448, EC 2.7.1.50). Catalysed by hydroxyethylthiazole kinase: thiM (YE5303_03581).
Step 2: New starting compound: 4-Amino-5-hydroxymethyl-2-methylpyrimidine <=> 4-Amino-2-methyl-5-(phosphooxymethyl)pyrimidine. ATP + 4-Amino-5-hydroxymethyl-2-methylpyrimidine <=> ADP + 4-Amino-2-methyl-5-(phosphooxymethyl)pyrimidine (R03471, EC 2.7.1.49). Catalysed by hydroxymethylpyrimidine/phosphomethylpyrimidine kinase: thiD.
Step 3: 4-Amino-2-methyl-5-(phosphooxymethyl)pyrimidine <=> 4-Amino-5-hydroxymethyl-2-methylpyrimidine diphosphate. Reaction R04509 (thiD), as in step 7 of module M00127.
Step 4: 4-Amino-5-hydroxymethyl-2-methylpyrimidine diphosphate + 4-Methyl-5-(2-phosphooxyethyl)thiazole <=> Thiamin monophosphate. 4-Amino-5-hydroxymethyl-2-methylpyrimidine diphosphate + 4-Methyl-5-(2-phosphooxyethyl)thiazole <=> Diphosphate + Thiamin monophosphate (R03223, EC 2.5.1.3). Catalysed by thiamine-phosphate pyrophosphorylase: thiE.

[dTDP-D-Fuc4NAc biosynthesis, Glc-1P => dTDP-D-Fuc4NAc (module M01025, complete in this genome)]
Step 1: D-Glucose 1-phosphate <=> dTDP-glucose. Reaction R02328 (rffH), as in step 1 of module M00793.
Step 2: dTDP-glucose <=> dTDP-4-oxo-6-deoxy-D-glucose. Reaction R06513 (rffG), as in step 2 of module M00793.
Step 3: dTDP-4-oxo-6-deoxy-D-glucose <=> dTDP-4-amino-4,6-dideoxy-D-galactose. dTDP-4-amino-4,6-dideoxy-D-galactose + 2-Oxoglutarate <=> dTDP-4-oxo-6-deoxy-D-glucose + L-Glutamate (R04438, EC 2.6.1.59). Catalysed by dTDP-4-amino-4,6-dideoxygalactose transaminase: b3791 (YE5303_41201).
Step 4: dTDP-4-amino-4,6-dideoxy-D-galactose <=> dTDP-4-acetamido-4,6-dideoxy-alpha-D-galactose. Acetyl-CoA + dTDP-4-amino-4,6-dideoxy-D-galactose <=> CoA + dTDP-4-acetamido-4,6-dideoxy-alpha-D-galactose (R10142, EC 2.3.1.210). Catalysed by dTDP-4-amino-4,6-dideoxy-D-galactose acyltransferase: b3790 (YE5303_41191).

[Serine biosynthesis, glycerate-3P => serine (module M00020, complete in this genome)]
Step 1: 3-Phospho-D-glycerate <=> 3-Phosphonooxypyruvate. 3-Phospho-D-glycerate + NAD+ <=> 3-Phosphonooxypyruvate + NADH + H+ (R01513, EC 1.1.1.95). Catalysed by D-3-phosphoglycerate dehydrogenase / 2-oxoglutarate reductase: serA (YE5303_04631), YE5303_23901.
Step 2: 3-Phosphonooxypyruvate <=> O-Phospho-L-serine. O-Phospho-L-serine + 2-Oxoglutarate <=> 3-Phosphonooxypyruvate + L-Glutamate (R04173, EC 2.6.1.52). Catalysed by phosphoserine aminotransferase: serC.
Step 3: O-Phospho-L-serine <=> L-Serine. O-Phospho-L-serine + H2O <=> L-Serine + Orthophosphate (R00582, EC 3.1.3.3). Catalysed by phosphoserine phosphatase: b4388 (YE5303_27541).

[Phenylalanine biosynthesis, chorismate => phenylpyruvate => phenylalanine (module M00024, complete in this genome)]
Step 1: Chorismate <=> Prephenate (R01715, EC 5.4.99.5). Catalysed by chorismate mutase / prephenate dehydratase: pheA (YE5303_24581); chorismate mutase / prephenate dehydrogenase: tyrA (YE5303_24591).
Step 2: Prephenate <=> Phenylpyruvate. Prephenate <=> Phenylpyruvate + H2O + CO2 (R01373, EC 4.2.1.51). Catalysed by chorismate mutase / prephenate dehydratase: pheA.
Step 3: Phenylpyruvate <=> L-Phenylalanine. L-Phenylalanine + 2-Oxoglutarate <=> Phenylpyruvate + L-Glutamate (R00694, EC 2.6.1.1, 2.6.1.57, 2.6.1.9). Catalysed by aspartate aminotransferase: aspC (YE5303_13991); histidinol-phosphate aminotransferase: hisC; aromatic-amino-acid transaminase: tyrB.

[Tyrosine biosynthesis, chorismate => HPP => tyrosine (module M00025, complete in this genome)]
Step 1: Chorismate <=> Prephenate. Reaction R01715 (pheA, tyrA), as in step 1 of module M00024.
Step 2: Prephenate <=> 3-(4-Hydroxyphenyl)pyruvate. Prephenate + NAD+ <=> 3-(4-Hydroxyphenyl)pyruvate + CO2 + NADH + H+ (R01728, EC 1.3.1.12). Catalysed by chorismate mutase / prephenate dehydrogenase: tyrA.
Step 3: 3-(4-Hydroxyphenyl)pyruvate <=> L-Tyrosine. L-Tyrosine + 2-Oxoglutarate <=> 3-(4-Hydroxyphenyl)pyruvate + L-Glutamate (R00734, EC 2.6.1.1, 2.6.1.57, 2.6.1.9). Catalysed by aspartate aminotransferase: aspC; histidinol-phosphate aminotransferase: hisC; aromatic-amino-acid transaminase: tyrB.

[Proline biosynthesis, glutamate => proline (module M00015, complete in this genome)]
Step 1: L-Glutamate <=> L-Glutamyl 5-phosphate. ATP + L-Glutamate <=> ADP + L-Glutamyl 5-phosphate (R00239, EC 2.7.2.11). Catalysed by glutamate 5-kinase: proB (YE5303_36601).
Step 2: L-Glutamyl 5-phosphate <=> L-Glutamate 5-semialdehyde. L-Glutamate 5-semialdehyde + Orthophosphate + NADP+ <=> L-Glutamyl 5-phosphate + NADPH + H+ (R03313, EC 1.2.1.41). Catalysed by glutamate-5-semialdehyde dehydrogenase: proA (YE5303_36591).
